Phenylalanine, tyrosine and tryptophan biosynthesis in Roseburia intestinalis (metagenomic species pangenome msp_0017)
Subsystem of Gut microbiome atlas model msp_0017, a genome-scale metabolic model of Roseburia intestinalis (metagenomic species pangenome msp_0017). It holds 19 reactions.
The model file names no subsystems; reactions are grouped by the subsystem or pathway that their identifiers have in BiGG, VMH, KEGG or MetaCyc, so a group may be only a fragment of its pathway.

- L-Serine + indol => H2O + L-Tryptophan in the cytosol. L-Serine hydro-lyase (adding indoleglycerol-phosphate) (EC 4.2.1.20), no gene assigned.
- H+ + Pretyrosine => H2O + CO2 + L-Phenylalanine in the cytosol. L-Arogenate hydro-lyase (decarboxylating) (EC 4.2.1.51, 4.2.1.91), no gene assigned.
- Oxaloacetate + Pretyrosine <=> L-Aspartate + Prephenate in the cytosol. L-Aspartate:2-oxoglutarate aminotransferase (EC 2.6.1.57, 2.6.1.78), no gene assigned.
- H+ + Prephenate => H2O + CO2 + Phenylpyruvate in the cytosol. Prephenate hydro-lyase (decarboxylating) (EC 4.2.1.51, 4.2.1.91), no gene assigned.
- NAD + Prephenate => NADH + CO2 + p-hydroxyphenylpyruvate in the cytosol. Prephenate:NAD+ oxidoreductase(decarboxylating) (EC 1.3.1.12, 1.3.1.43, 1.3.1.52), no gene assigned.
- H2O + Phosphoenolpyruvate + D-Erythrose4-phosphate => Phosphate + H+ + DAHP in the cytosol. Phosphoenolpyruvate:D-erythrose-4-phosphate (EC 2.5.1.54, 4.1.2.15), no gene assigned.
- DAHP => Phosphate + H+ + 5-Dehydroquinate in the cytosol. 2-Dehydro-3-deoxy-D-arabino-heptonate 7-phosphate phosphate-lyase (EC 4.2.3.4, 4.6.1.3), no gene assigned.
- 5-Dehydroquinate => H2O + 3-Dehydroshikimate in the cytosol. 3-Dehydroquinate hydro-lyase (EC 4.2.1.10), no gene assigned.
- NADP + Shikimate <=> NADPH + H+ + 3-Dehydroshikimate in the cytosol. Shikimate:NADP+ 5-oxidoreductase (EC 1.1.1.25, 1.1.1.282), no gene assigned.
- Glyceraldehyde3-phosphate + indol => Indoleglycerol phosphate in the cytosol. (1S,2R)-1-C-(indol-3-yl)glycerol 3-phosphate (EC 4.1.2.8, 4.2.1.20), no gene assigned.
- ATP + Shikimate => ADP + 3-phosphoshikimate in the cytosol. ATP:shikimate 3-phosphotransferase (EC 2.7.1.71), no gene assigned.
- Phosphoenolpyruvate + 3-phosphoshikimate <=> Phosphate + H+ + 5-O--1-Carboxyvinyl-3-phosphoshikimate in the cytosol. Phosphoenolpyruvate:3-phosphoshikimate (EC 2.5.1.19), no gene assigned.
- 5-O--1-Carboxyvinyl-3-phosphoshikimate => Phosphate + H+ + Chorismate in the cytosol. 5-O-(1-Carboxyvinyl)-3-phosphoshikimate phosphate-lyase (EC 4.2.3.5), no gene assigned.
- NH3 + Chorismate => H2O + Pyruvate + H+ + Anthranilate in the cytosol. Chorismate pyruvate-lyase (amino-accepting) (EC 4.1.3.27), no gene assigned.
- Anthranilate + PRPP => PPi + N-5-phosphoribosyl-anthranilate in the cytosol. N-(5-Phospho-D-ribosyl)anthranilate:pyrophosphate (EC 2.4.2.18), no gene assigned.
- N-5-phosphoribosyl-anthranilate <=> 1-(2-carboxyphenylamino)-1-deoxyribulose 5-phosphate in the cytosol. N-(5-Phospho-beta-D-ribosyl)anthranilate ketol-isomerase (EC 5.3.1.24), no gene assigned.
- H+ + 1-(2-carboxyphenylamino)-1-deoxyribulose 5-phosphate => H2O + CO2 + Indoleglycerol phosphate in the cytosol. 1-(2-Carboxyphenylamino)-1-deoxy-D-ribulose-5-phosphate (EC 4.1.1.48), no gene assigned.
- L-Glutamine + Chorismate => Pyruvate + L-Glutamate + H+ + Anthranilate in the cytosol. Chorismate pyruvate-lyase (amino-accepting) (EC 4.1.3.27), no gene assigned.
- Chorismate => Prephenate in the cytosol. Chorismate pyruvatemutase (EC 5.4.99.5), no gene assigned.